One subsystem of reduced_model_S35 (LewisLabUCSD/iCHO3K), a genome-scale metabolic model of an organism or community that the file does not name: 3 reactions and 2 genes.

1. adenine phosphoribosyltransferase, EC 2.4.2.7, 2.4.2.8
   adenine + 5-phospho-alpha-d-ribose 1-diphosphate => amp c10h12n5o7p + diphosphate  (cytosol)
   Genes: Aprt

2. guanine phosphoribosyltransferase, EC 2.4.2.22, 2.4.2.7, 2.4.2.8
   5-phospho-alpha-d-ribose 1-diphosphate + guanine => diphosphate + gmp c10h12n5o8p  (cytosol)
   Genes: Hprt1

3. hypoxanthine phosphoribosyltransferase (Hypoxanthine), EC 2.4.2.8
   5-phospho-alpha-d-ribose 1-diphosphate + hypoxanthine => diphosphate + imp c10h11n4o8p  (cytosol)
   Genes: Hprt1

Genes: Aprt, Hprt1

Subsystem: NUCLEOTIDE SALVAGE PATHWAY